L-serine degradation in Stanieria cyanosphaera
Subsystem of Stanieria-Cyanosphaera (paromita98/RECONSTRUCTION-OF-GENOME-SCALE-METABOLIC-MODEL), a genome-scale metabolic model of Stanieria cyanosphaera. It holds 3 reactions.

1. L-serine ammonia-lyase, EC 4.3.1.19, 4.2.1.16
   L-Serine → Pyruvate + NH3  (cytosol)

2. L-Serine hydro-lyase (deaminating), EC 4.3.1.17, 4.2.1.13
   L-Serine ⇌ H2O + Dehydroalanine  (cytosol)

3. 2-Aminoacrylate aminohydrolase, EC 4.3.1.17, 4.2.1.13
   H2O + Dehydroalanine → Pyruvate + NH3  (cytosol)